One subsystem of Model Exported from COBRA Toolbox (emilpaulitz/PCM), a genome-scale metabolic model of an organism or community that the file does not name: 10 reactions and 2 genes.

1. Phosphoglucomutase, EC 5.4.2.2
   beta-D-glucose 6-phosphate -> Glucose 1-phosphate  (chloroplast)
   Genes: ATAre_6_5G50090
   KEGG R08639

2. Phosphoglucomutase (reversible), EC 5.4.2.2
   Glucose 1-phosphate -> beta-D-glucose 6-phosphate  (chloroplast)
   Genes: ATAre_6_5G50090
   KEGG R08639

3. UDP-glucose:alpha-D-galactose-1-phosphate uridylyltransferase (reversible)
   UDP-alpha-D-galactose + 2 H+, proton + Glucose 1-phosphate -> UDP-Glucose + alpha-D-Galactose 1-phosphate  (chloroplast)
   Note: Evidence and GPR from Uniprot or BRENDA

4. UDP-glucose:alpha-D-galactose-1-phosphate uridylyltransferase
   UDP-Glucose + alpha-D-Galactose 1-phosphate -> UDP-alpha-D-galactose + 2 H+, proton + Glucose 1-phosphate  (chloroplast)
   Note: Evidence and GPR from Uniprot or BRENDA

5. UDPG epimerase (reversible), EC 5.1.3.2
   UDP-alpha-D-galactose -> UDP-Glucose  (chloroplast)
   Genes: ATAre_6_2G37770
   KEGG R00291

6. UDPG epimerase, EC 5.1.3.2
   UDP-Glucose -> UDP-alpha-D-galactose  (chloroplast)
   Genes: ATAre_6_2G37770
   KEGG R00291

7. ATP:alpha-D-galactose 1-phosphotransferase
   Adenosine 5-triphosphate + H+, proton + alpha-D-Galactose -> Adenosine 5-diphosphate + alpha-D-Galactose 1-phosphate  (chloroplast)
   Note: Evidence and GPR from Uniprot or BRENDA

8. ATP:alpha-D-galactose 1-phosphotransferase (reversible)
   Adenosine 5-diphosphate + alpha-D-Galactose 1-phosphate -> Adenosine 5-triphosphate + H+, proton + alpha-D-Galactose  (chloroplast)
   Note: Evidence and GPR from Uniprot or BRENDA

9. alpha-D-glucose 1,6-phosphomutase, EC 5.4.2.2
   2 H+, proton + Glucose 1-phosphate -> D-Glucose 6-phosphate  (chloroplast)
   Genes: ATAre_6_5G50090

10. alpha-D-glucose 1,6-phosphomutase (reversible), EC 5.4.2.2
   D-Glucose 6-phosphate -> 2 H+, proton + Glucose 1-phosphate  (chloroplast)
   Genes: ATAre_6_5G50090

Genes: ATAre_6_5G50090, ATAre_6_2G37770

Subsystem: MetaCyc:D-galactose degradation I (Leloir pathway)